One subsystem of Path2Models BMID000000140843, a genome-scale metabolic model of Staphylococcus aureus (strain JH1): 13 reactions and 5 genes.
The model assigns no subsystems; reactions are grouped by the KEGG pathway of their KEGG reaction, so a group may be only a fragment of its pathway. Arrows are two-way because the pipeline did not curate directions.

reaction | equation | compartment | EC | gene rule | PMID
butanoyl-CoA:acetyl-CoA C-butanoyltransferase | CoA + 3-oxohexanoyl-CoA ⇌ acetyl-CoA(4-) + butanoyl-CoA | intracellular | 2.3.1.155, 2.3.1.16, 2.3.1.9 | SaurJH1_0412 or SaurJH1_0613 or SaurJH1_0221 | -
Hexanoyl-CoA:acetyl-CoA C-acyltransferase | CoA + 3-oxooctanoyl-CoA ⇌ acetyl-CoA(4-) + hexanoyl-CoA | intracellular | 2.3.1.155, 2.3.1.16, 2.3.1.9 | SaurJH1_0221 | -
Octanoyl-CoA:acetyl-CoA C-acyltransferase | CoA + 3-oxodecanoyl-CoA ⇌ acetyl-CoA(4-) + octanoyl-CoA(4-) | intracellular | 2.3.1.155, 2.3.1.16, 2.3.1.9 | SaurJH1_0221 | -
Decanoyl-CoA:acetyl-CoA C-acyltransferase | CoA + 3-oxolauroyl-CoA ⇌ acetyl-CoA(4-) + decanoyl-CoA | intracellular | 2.3.1.155, 2.3.1.16, 2.3.1.9 | SaurJH1_0221 | -
Lauroyl-CoA:acetyl-CoA C-acyltransferase | CoA + 3-oxotetradecanoyl-CoA ⇌ acetyl-CoA(4-) + lauroyl-CoA(4-) | intracellular | 2.3.1.155, 2.3.1.16, 2.3.1.9 | SaurJH1_0221 | -
myristoyl-CoA:acetylCoA C-myristoyltransferase | CoA + 3-oxopalmitoyl-CoA(4-) ⇌ acetyl-CoA(4-) + myristoyl-CoA(4-) | intracellular | 2.3.1.155, 2.3.1.16, 2.3.1.9 | SaurJH1_0221 | -
(S)-hydroxyhexanoyl-CoA:NAD+ oxidoreductase | H(+) + NADH(2-) + 3-oxohexanoyl-CoA ⇌ (S)-3-hydroxyhexanoyl-CoA + NAD(+) | intracellular | 1.1.1.211, 1.1.1.35 | SaurJH1_0222 | -
(S)-hydroxyoctanoyl-CoA:NAD+ oxidoreductase | H(+) + NADH(2-) + 3-oxooctanoyl-CoA ⇌ (S)-3-hydroxyoctanoyl-CoA + NAD(+) | intracellular | 1.1.1.211, 1.1.1.35 | SaurJH1_0222 | -
(S)-hydroxydecanoyl-CoA:NAD+ oxidoreductase | H(+) + NADH(2-) + 3-oxodecanoyl-CoA ⇌ (S)-3-hydroxydecanoyl-CoA + NAD(+) | intracellular | 1.1.1.211, 1.1.1.35 | SaurJH1_0222 | -
(S)-3-hydroxydodecanoyl-CoA:NAD+ oxidoreductase | H(+) + NADH(2-) + 3-oxolauroyl-CoA ⇌ (S)-3-hydroxylauroyl-CoA + NAD(+) | intracellular | 1.1.1.211, 1.1.1.35 | SaurJH1_0222 | -
(S)-3-Hydroxytetradecanoyl-CoA:NAD+ oxidoreductase | H(+) + NADH(2-) + 3-oxotetradecanoyl-CoA ⇌ (S)-3-hydroxytetradecanoyl-CoA + NAD(+) | intracellular | 1.1.1.211, 1.1.1.35 | SaurJH1_0222 | -
(S)-3-Hydroxyhexadecanoyl-CoA:NAD+ oxidoreductase | H(+) + NADH(2-) + 3-oxopalmitoyl-CoA(4-) ⇌ NAD(+) + (S)-3-hydroxypalmitoyl-CoA | intracellular | 1.1.1.211, 1.1.1.35 | SaurJH1_0222 | -
Palmitoyl-CoA hydrolase | H2O + palmitoyl-CoA ⇌ H(+) + palmitate + CoA | intracellular | 3.1.2.2, 3.1.2.22 | SaurJH1_0224 | -

Genes: SaurJH1_0412, SaurJH1_0613, SaurJH1_0221, SaurJH1_0222, SaurJH1_0224

Subsystem: Fatty acid elongation